AGORA2 Blautia nov ERR2230061: Beta-alanine metabolism
Organism: Blautia nov ERR2230061
3 reactions and 1 gene.

reaction | equation | compartment | EC | gene rule | PMID
ABUTD: Aminobutyraldehyde Dehydrogenase | 4-Aminobutanal + H2O + NAD+ -> 4-Aminobutanoate + 2 H+ + NADH | cytosol | 1.2.1.-, 1.2.1.19, 1.2.1.3 | ERR2230061.contigs.RAST.CDS.1814 | -
ABUTR: 4-Aminobutyraldehyde:nad[c]+ oxidoreductase | 4-Aminobutanal + H2O + NADP+ <-> 4-Aminobutanoate + 2 H+ + NADPH | cytosol | 1.2.1.3 | ERR2230061.contigs.RAST.CDS.1814 | -
BAMPPALDOX: Beta-Aminopropion Aldehyde:NAD+ Oxidoreductase | beta-Aminopropion aldehyde + H2O + NAD+ -> beta-alanine + 2 H+ + NADH | cytosol | - | ERR2230061.contigs.RAST.CDS.1814 | -